Alternate Carbon and Nitrogen source, Amines and Polyamines Metabolism in an organism or community that the file does not name
Subsystem of SRR9275180.asm1 (Gibbons-Lab/2021_microbiome_course_data), a genome-scale metabolic model of an organism or community that the file does not name. It holds 9 reactions and 1 gene.
The model file names no subsystems; reactions are grouped by the subsystem or pathway that their identifiers have in BiGG, VMH, KEGG or MetaCyc, so a group may be only a fragment of its pathway.

- Betaine aldehyde + H2O + NADP+ -> Glycine betaine + 2 H+ + NADPH in the cytosol. Betaine-aldehyde dehydrogenase (EC 1.2.1.8), no gene assigned.
- Creatine cytosol + H2O -> Sarcosine + Urea in the cytosol. Creatinase, no gene assigned.
- L-Carnitine + NAD+ -> 3 dehydrocarnitine + H+ + NADH in the cytosol. Carnitine 3 dehydrogenase, no gene assigned.
- 3 dehydrocarnitine + Succinyl-CoA -> 3 dehydrocarnitine coenzyme A + Succinate in the cytosol. 3 oxoacid CoA transferase  Succinyl CoA dehydrocarnitine, no gene assigned.
- CoA + 3 dehydrocarnitine coenzyme A <-> Acetyl-CoA + Glycine betaine coenzyme A in the cytosol. Glycine betaine CoA C acetyltransferase, no gene assigned.
- Glycine betaine coenzyme A + H2O -> CoA + Glycine betaine + H+ in the cytosol. Glycine betaine CoA thioesterase, no gene assigned.
- Creatinine + H2O + H+ -> N Methylhydantoin + Ammonium in the cytosol. Creatinine iminohydrolase, encoded by k141_67_40.
- ATP + 2 H2O + N Methylhydantoin -> N Carbamoylsarcosine + ADP + 2 H+ + Phosphate in the cytosol. N methylhydantoinase  ATP hydrolysing, no gene assigned.
- N Carbamoylsarcosine + H2O + 2 H+ -> CO2 + Ammonium + Sarcosine in the cytosol. N carbamoylsarcosine amidohydrolase, no gene assigned.